KBase model GCF_000012845.1: Transport, Vacuolar
Organism: Parabacteroides distasonis ATCC 8503
3 reactions and 2 genes.
The model file names no subsystems; reactions are grouped by the subsystem or pathway that their identifiers have in BiGG, VMH, KEGG or MetaCyc, so a group may be only a fragment of its pathway.

1. H2Ot5
   H2O [cytosol] => H2O [extracellular space]

2. GLUt2
   L-Glutamate [extracellular space] + H+ [extracellular space] <=> L-Glutamate [cytosol] + H+ [cytosol]
   Genes: BDI_RS04895

3. L-lysine transport out via proton antiport reversible
   L-Lysine [cytosol] + H+ [extracellular space] <=> L-Lysine [extracellular space] + H+ [cytosol]
   Genes: BDI_RS13045